Lactobacillus plantarum strain LL441 (Tjmoutinho/Lactobacillus): Amino sugar and nucleotide sugar metabolism
Organism: Lactiplantibacillus plantarum
14 reactions and 15 genes.
The model file names no subsystems; reactions are grouped by the subsystem or pathway that their identifiers have in BiGG, VMH, KEGG or MetaCyc, so a group may be only a fragment of its pathway.

1. CDP-3,6-dideoxy-D-glucose 2-epimerase, EC 5.1.3.10
   CDPparatose <=> CDPtyvelose  (cytosol)
   Genes: 1590_._309_._peg_._1473

2. N-Acetyl-D-glucosamine-6-phosphate amidohydrolase, EC 3.5.1.25
   H2O + N-Acetyl-D-glucosamine 6-phosphate <=> Acetate + D-Glucosamine phosphate  (cytosol)
   Genes: 1590_._309_._peg_._521

3. D-glucosamine-6-phosphate aminohydrolase (ketol isomerizing), EC 3.5.99.6
   H2O + D-Glucosamine phosphate => NH3 + D-fructose-6-phosphate  (cytosol)
   Genes: 1590_._309_._peg_._18

4. D-Glucosamine 1-phosphate 1,6-phosphomutase, EC 5.4.2.10
   D-Glucosamine1-phosphate <=> D-Glucosamine phosphate  (cytosol)
   Genes: 1590_._309_._peg_._1730

5. N-Acetyl-D-glucosamine 6-phosphate 2-epimerase, EC 5.1.3.9
   N-Acetyl-D-glucosamine 6-phosphate <=> N-Acetylmannosamine 6-phosphate  (cytosol)
   Genes: 1590_._309_._peg_._2456

6. ATP:N-acyl-D-mannosamine 6-phosphotransferase, EC 2.7.1.60
   ATP + N-Acetyl-D-mannosamine <=> ADP + H+ + N-Acetylmannosamine 6-phosphate  (cytosol)
   Genes: 1590_._309_._peg_._606

7. UDP-N-acetylmuramate:NADP+ oxidoreductase, EC 1.1.1.158, 1.3.1.98
   NADP + UDP-MurNAc <=> NADPH + H+ + UDP-N-acetylglucosamine enolpyruvate  (cytosol)
   Genes: 1590_._309_._peg_._1736

8. Phosphoenolpyruvate:UDP-N-acetyl-D-glucosamine 1-carboxyvinyl-transferase, EC 2.5.1.7
   UDP-N-acetylglucosamine + Phosphoenolpyruvate <=> Phosphate + UDP-N-acetylglucosamine enolpyruvate  (cytosol)
   Genes: 1590_._309_._peg_._2133 or 1590_._309_._peg_._2314

9. Acetyl-CoA:D-glucosamine-1-phosphate N-acetyltransferase, EC 2.3.1.157
   Acetyl-CoA + D-Glucosamine1-phosphate => CoA + H+ + N-Acetyl-D-glucosamine1-phosphate  (cytosol)
   Genes: 1590_._309_._peg_._560 and 1590_._309_._peg_._560

10. UTP:N-acetyl-alpha-D-glucosamine-1-phosphate uridylyltransferase, EC 2.7.7.23
   UTP + N-Acetyl-D-glucosamine1-phosphate <=> PPi + UDP-N-acetylglucosamine  (cytosol)
   Genes: (1590_._309_._peg_._560 and 1590_._309_._peg_._560) or 1590_._309_._peg_._2386

11. UDP-N-acetyl-D-glucosamine 2-epimerase, EC 3.2.1.183, 5.1.3.14
   H2O + UDP-N-acetylglucosamine => UDP + N-Acetyl-D-mannosamine  (cytosol)
   Genes: 1590_._309_._peg_._1473

12. UDP-N-acetyl-D-glucosamine 4-epimerase, EC 5.1.3.2, 5.1.3.7
   UDP-N-acetylglucosamine <=> UDP-N-acetyl-D-galactosamine  (cytosol)
   Genes: 1590_._309_._peg_._1357 or 1590_._309_._peg_._2470 or 1590_._309_._peg_._917

13. UDP-N-acetyl-D-glucosamine 2-epimerase, EC 5.1.3.14
   UDP-N-acetylglucosamine <=> UDP-N-acetyl-D-mannosamine  (cytosol)
   Genes: 1590_._309_._peg_._1473

14. ATP:D-galacturonate 1-phosphotransferase, EC 2.7.1.44
   ATP + D-Galacturonate <=> ADP + H+ + D-Galacturonate 1-phosphate  (cytosol)
   Genes: 1590_._309_._peg_._3125

Genes: 1590_._309_._peg_._1473, 1590_._309_._peg_._1357, 1590_._309_._peg_._2470, 1590_._309_._peg_._917, 1590_._309_._peg_._521, 1590_._309_._peg_._606, 1590_._309_._peg_._18, 1590_._309_._peg_._2456, 1590_._309_._peg_._1736, 1590_._309_._peg_._2133, 1590_._309_._peg_._2314, 1590_._309_._peg_._560, 1590_._309_._peg_._3125, 1590_._309_._peg_._1730, 1590_._309_._peg_._2386